Path2Models BMID000000141785: Terpenoid backbone biosynthesis
Organism: Arthrobacter sp. (strain FB24)
20 reactions and 29 genes.
The model assigns no subsystems; reactions are grouped by the KEGG pathway of their KEGG reaction, so a group may be only a fragment of its pathway. Arrows are two-way because the pipeline did not curate directions.

reaction | equation | compartment | EC | gene rule | PMID
Acetyl-CoA:acetyl-CoA C-acetyltransferase | CoA + acetoacetyl-CoA(4-) <=> 2 acetyl-CoA(4-) | intracellular | 2.3.1.16, 2.3.1.9 | Arth_0489 or Arth_1160 or Arth_2110 or Arth_2144 or Arth_2986 or Arth_3268 or Arth_4073 | -
1-Deoxy-D-xylulose-5-phosphate pyruvate-lyase (carboxylating) | H(+) + pyruvate + D-glyceraldehyde 3-phosphate <=> CO(2) + 1-deoxy-D-xylulose 5-phosphate(2-) | intracellular | 2.2.1.7 | Arth_1645 or MetaCyc_GHIF_1681_MONOMER | -
1-Deoxy-D-xylulose-5-phosphate isomeroreductase | H(+) + NADPH + 1-deoxy-D-xylulose 5-phosphate(2-) <=> 2-C-methyl-D-erythritol 4-phosphate(2-) + NADP(+) | intracellular | 1.1.1.267 | Arth_1399 or MetaCyc_GHIF_1431_MONOMER | -
CTP: 2-C-Methyl-D-erythritol 4-phosphate cytidylyltransferase | H(+) + diphosphate(3-) + 4-CDP-2-C-methyl-D-erythritol(2-) <=> H(+) + 2-C-methyl-D-erythritol 4-phosphate(2-) + CTP(3-) | intracellular | 2.7.7.60 | Arth_0727 or MetaCyc_GHIF_745_MONOMER | -
dimethyallyl diphosphate:NADP+ oxidoreductase | Dimethylallyl diphosphate + H2O + NADP(+) <=> H(+) + NADPH + 1-hydroxy-2-methyl-2-(E)-butenyl 4-diphosphate | intracellular | 1.17.1.2 | Arth_2833 or MetaCyc_GHIF_2899_MONOMER | -
(E)-4-hydroxy-3-methylbut-2-en-1-yl-diphosphate:oxidized ferredoxin oxidoreductase (hydrating) | H(+) + 2-C-methyl-D-erythritol 2,4-cyclic diphosphate(2-) + 2 reduced ferredoxin <=> 2 oxidized ferredoxin + H2O + 1-hydroxy-2-methyl-2-(E)-butenyl 4-diphosphate | intracellular | 1.17.7.1 | Arth_1404 or MetaCyc_GHIF_1436_MONOMER | -
R08210 | Dimethylallyl diphosphate + H2O + NAD(+) <=> H(+) + NADH(2-) + 1-hydroxy-2-methyl-2-(E)-butenyl 4-diphosphate | intracellular | 1.17.1.2 | Arth_2833 | -
isopentenyl-diphosphate:NAD(P)+ oxidoreductase | H2O + NADP(+) + Isopentenyl diphosphate <=> H(+) + NADPH + 1-hydroxy-2-methyl-2-(E)-butenyl 4-diphosphate | intracellular | 1.17.1.2 | Arth_2833 or MetaCyc_GHIF_2899_MONOMER | -
isopentenyl-diphosphate:NAD+ oxidoreductase | H2O + NAD(+) + Isopentenyl diphosphate <=> H(+) + NADH(2-) + 1-hydroxy-2-methyl-2-(E)-butenyl 4-diphosphate | intracellular | 1.17.1.2 | Arth_2833 | -
2-trans,6-trans-farnesol:NADP+ 1-oxidoreductase | H(+) + (2E,6E)-farnesal + NADPH <=> (2E,6E)-farnesol + NADP(+) | intracellular | 1.1.1.216 | - | -
geranylgeranyl reductase | H(+) + Geranylgeranyl diphosphate + 3 NADPH <=> 3 NADP(+) + Phytyl diphosphate | intracellular | 1.3.1.83 | MetaCyc_GHIF_3202_MONOMER | -
ATP:4-(Cytidine 5'-diphospho)-2-C-methyl-D-erythritol 2-phosphotransferase | H(+) + 4-CDP-2-C-methyl-D-erythritol 2-phosphate + ADP <=> 4-CDP-2-C-methyl-D-erythritol(2-) + ATP | intracellular | 2.7.1.148 | Arth_1214 or MetaCyc_GHIF_1241_MONOMER | -
2-Phospho-4-(cytidine 5'-diphospho)-2-C-methyl-D-erythritol CMP-lyase (cyclizing) | 4-CDP-2-C-methyl-D-erythritol 2-phosphate <=> 2-C-methyl-D-erythritol 2,4-cyclic diphosphate(2-) + CMP | intracellular | 4.6.1.12 | Arth_0728 or MetaCyc_GHIF_746_MONOMER | -
Isopentenyl-diphosphate delta3-delta2-isomerase | Dimethylallyl diphosphate <=> Isopentenyl diphosphate | intracellular | 5.3.3.2 | - | -
GPPSYN-RXN | Dimethylallyl diphosphate + Isopentenyl diphosphate <=> Geranyl diphosphate + diphosphate(3-) | intracellular | 2.5.1.1, 2.5.1.10, 2.5.1.29 | Arth_1557 | -
Z-farnesyl diphosphate synthase | 3 H(+) + Geranyl diphosphate + Isopentenyl diphosphate <=> diphosphate(3-) + (2Z,6E)-Farnesyl diphosphate | intracellular | 2.5.1.68 | Arth_1173 | -
Geranyl-diphosphate:isopentenyl-diphosphate geranyltrans-transferase | Geranyl diphosphate + Isopentenyl diphosphate <=> diphosphate(3-) + Farnesyl diphosphate | intracellular | 2.5.1.1, 2.5.1.10, 2.5.1.29 | Arth_1557 | -
(2E,6E)-farnesyl-diphosphate:isopentenyl-diphosphate cistransferase (adding 8 isopentenyl units) | Farnesyl diphosphate + 8 Isopentenyl diphosphate <=> 8 diphosphate(3-) + Undecaprenyl diphosphate | intracellular | 2.5.1.31 | Arth_2224 or MetaCyc_GHIF_1200_MONOMER or MetaCyc_GHIF_2270_MONOMER | -
trans,trans-Farnesyl-diphosphate:isopentenyl-diphosphate farnesyltranstransferase | Farnesyl diphosphate + Isopentenyl diphosphate <=> diphosphate(3-) + Geranylgeranyl diphosphate | intracellular | 2.5.1.29 | Arth_1557 | -
(2E,6E)-farnesyl-diphosphate:isopentenyl-diphosphate farnesyltranstransferase (adding 4 isopentenyl units) | Farnesyl diphosphate + 4 Isopentenyl diphosphate <=> 4 diphosphate(3-) + all-trans-Heptaprenyl diphosphate | intracellular | 2.5.1.30 | Arth_3130 or MetaCyc_GHIF_3201_MONOMER | -

Genes: Arth_0489, Arth_1160, Arth_2110, Arth_2144, Arth_2986, Arth_3268, Arth_4073, Arth_1645, MetaCyc_GHIF_1681_MONOMER, Arth_1399, MetaCyc_GHIF_1431_MONOMER, Arth_0727, MetaCyc_GHIF_745_MONOMER, Arth_1214, MetaCyc_GHIF_1241_MONOMER, Arth_0728, MetaCyc_GHIF_746_MONOMER, Arth_1404, MetaCyc_GHIF_1436_MONOMER, Arth_2833, MetaCyc_GHIF_2899_MONOMER, Arth_1557, Arth_1173, Arth_2224, MetaCyc_GHIF_1200_MONOMER, MetaCyc_GHIF_2270_MONOMER, Arth_3130, MetaCyc_GHIF_3201_MONOMER, MetaCyc_GHIF_3202_MONOMER